Path2Models BMID000000141777: Phenylalanine, tyrosine and tryptophan biosynthesis
Organism: Rhizobium sp. (strain NGR234)
33 reactions and 60 genes.
The model assigns no subsystems; reactions are grouped by the KEGG pathway of their KEGG reaction, so a group may be only a fragment of its pathway. Arrows are two-way because the pipeline did not curate directions.

reaction | equation | compartment | EC | gene rule | PMID
L-serine hydro-lyase [adding 1-C-(indol-3-yl)glycerol 3-phosphate; L-tryptophan and glyceraldehyde-3-phosphate-forming] | H2O + D-glyceraldehyde 3-phosphate + L-tryptophan zwitterion <-> L-serine + (1S,2R)-1-C-(indol-3-yl)glycerol 3-phosphate(2-) | intracellular | 4.2.1.20 | NGR_c33780 or NGR_c33790 or MetaCyc_GBYN_3362_MONOMER or MetaCyc_GBYN_3363_MONOMER | -
(1S,2R)-1-C-(indol-3-yl)glycerol 3-phosphate D-glyceraldehyde-3-phosphate-lyase | indole + D-glyceraldehyde 3-phosphate <-> (1S,2R)-1-C-(indol-3-yl)glycerol 3-phosphate(2-) | intracellular | 4.1.2.8, 4.2.1.20 | NGR_c33790 or MetaCyc_GBYN_3362_MONOMER or MetaCyc_GBYN_3363_MONOMER | -
1-(2-Carboxyphenylamino)-1-deoxy-D-ribulose-5-phosphate carboxy-lyase(cyclizing) | H(+) + 1-(2-carboxylatophenylamino)-1-deoxy-D-ribulose 5-phosphate(3-) <-> CO(2) + H2O + (1S,2R)-1-C-(indol-3-yl)glycerol 3-phosphate(2-) | intracellular | 4.1.1.48 | NGR_c14590 or MetaCyc_GBYN_1456_MONOMER | -
prephenate hydro-lyase (decarboxylating; phenylpyruvate-forming) | H(+) + prephenate <-> CO(2) + H2O + keto-phenylpyruvate | intracellular | 1.3.1.12, 4.2.1.51, 4.2.1.91 | NGR_c35520 or MetaCyc_GBYN_3536_MONOMER | -
L-arogenate hydro-lyase (decarboxylating; L-phenylalanine-forming) | H(+) + L-arogenate(1-) <-> CO(2) + H2O + L-phenylalanine | intracellular | 4.2.1.51, 4.2.1.91 | NGR_c35520 | -
Prephenate:NAD+ oxidoreductase(decarboxylating) | prephenate + NAD(+) <-> NADH(2-) + CO(2) + 3-(4-hydroxyphenyl)pyruvate | intracellular | 1.3.1.12, 1.3.1.43, 1.3.1.52 | NGR_c27070 or MetaCyc_GBYN_2699_MONOMER | -
L-tyrosine:2-oxoglutarate aminotransferase | 2-oxoglutarate + L-tyrosine zwitterion <-> 3-(4-hydroxyphenyl)pyruvate + L-glutamate | intracellular | 2.6.1.1, 2.6.1.5, 2.6.1.57, 2.6.1.9 | NGR_b01730 or NGR_c22760 or NGR_c32960 or NGR_c34380 or NGR_a01000 or NGR_c08100 or NGR_c27080 or NGR_c32780 or NGR_c36470 | -
Prephenate:NADP+ oxidoreductase(decarboxylating) | CO(2) + 3-(4-hydroxyphenyl)pyruvate + NADPH <-> NADP(+) + prephenate | intracellular | 1.3.1.13, 1.3.1.43 | NGR_c27070 | -
Shikimate:NADP+ 3-oxidoreductase | H(+) + NADPH + 3-Dehydroshikimate <-> NADP(+) + shikimate | intracellular | 1.1.1.25, 1.1.1.282 | NGR_b00200 or NGR_b06000 or NGR_b22730 or NGR_c33520 or MetaCyc_GBYN_3336_MONOMER or MetaCyc_GBYN_3720_MONOMER or MetaCyc_GBYN_4294_MONOMER or MetaCyc_GBYN_5964_MONOMER | -
L-arogenate:NADP+ oxidoreductase | CO(2) + NADPH + L-tyrosine zwitterion <-> NADP(+) + L-arogenate(1-) | intracellular | 1.3.1.43, 1.3.1.78, 1.3.1.79 | NGR_c27070 | -
L-arogenate:2-oxoglutarate aminotransferase | oxaloacetate + L-arogenate(1-) <-> L-aspartate(1-) + prephenate | intracellular | 2.6.1.57, 2.6.1.78 | NGR_c36470 | -
Chorismate pyruvatemutase | chorismate(2-) <-> prephenate | intracellular | 5.4.99.5 | NGR_c32240 or MetaCyc_GBYN_3211_MONOMER | -
L-arogenate:2-oxoglutarate aminotransferase | 2-oxoglutarate + L-arogenate(1-) <-> prephenate + L-glutamate | intracellular | 2.6.1.79 | NGR_c36470 | -
L-Phenylalanine:2-oxoglutarate aminotransferase | 2-oxoglutarate + L-phenylalanine <-> keto-phenylpyruvate + L-glutamate | intracellular | 2.6.1.1, 2.6.1.24, 2.6.1.42, 2.6.1.5, 2.6.1.57, 2.6.1.58, 2.6.1.60, 2.6.1.7, 2.6.1.9 | NGR_c36470 or NGR_a01000 or NGR_c08100 or NGR_c27080 or NGR_c32780 or NGR_b01730 or NGR_c22760 or NGR_c32960 or NGR_c34380 or MetaCyc_GBYN_3631_MONOMER or MetaCyc_GBYN_3871_MONOMER or MetaCyc_GBYN_186_MONOMER or MetaCyc_GBYN_197_MONOMER or MetaCyc_GBYN_1109_MONOMER or MetaCyc_GBYN_2269_MONOMER or MetaCyc_GBYN_3280_MONOMER or MetaCyc_GBYN_3422_MONOMER or MetaCyc_GBYN_4004_MONOMER | -
Chorismate pyruvate-lyase (amino-accepting) | H(+) + anthranilate + pyruvate + L-glutamate <-> chorismate(2-) + L-glutamine zwitterion | intracellular | 4.1.3.27 | NGR_c23510 or MetaCyc_GBYN_2344_MONOMER | -
5-O-(1-Carboxyvinyl)-3-phosphoshikimate phosphate-lyase (chorismate-forming) | chorismate(2-) + phosphate <-> 5-O-(1-carboxylatovinyl)-3-phosphonatoshikimate | intracellular | 4.2.3.5 | NGR_c05200 or MetaCyc_GBYN_519_MONOMER | -
Phosphoenolpyruvate:3-phosphoshikimate 5-O-(1-carboxyvinyl)-transferase | 3-phosphoshikimate + phosphoenolpyruvate <-> 5-O-(1-carboxylatovinyl)-3-phosphonatoshikimate + phosphate | intracellular | 2.5.1.19 | NGR_c35830 or MetaCyc_GBYN_3567_MONOMER | -
chorismate pyruvate-lyase (amino-accepting; anthranilate-forming) | H(+) + anthranilate + H2O + pyruvate <-> NH4(+) + chorismate(2-) | intracellular | 4.1.3.27 | NGR_c23510 | -
L-phenylalanine:NAD+ oxidoreductase (deaminating) | H2O + NAD(+) + L-phenylalanine <-> H(+) + NADH(2-) + NH4(+) + keto-phenylpyruvate | intracellular | 1.4.1.20, 1.4.1.9 | NGR_a01000 or NGR_b01730 or NGR_c08100 or NGR_c22760 or NGR_c27080 or NGR_c32780 or NGR_c32960 or NGR_c34380 or NGR_c36470 | -
L-arogenate:NAD+ oxidoreductase | NADH(2-) + CO(2) + L-tyrosine zwitterion <-> L-arogenate(1-) + NAD(+) | intracellular | 1.3.1.43, 1.3.1.79 | NGR_c27070 | -
shikimate:NAD+ 3-oxidoreductase | H(+) + NADH(2-) + 3-Dehydroshikimate <-> shikimate + NAD(+) | intracellular | 1.1.1.-, 1.1.1.25, 1.1.1.282 | NGR_b00200 or NGR_b06000 or NGR_b22730 or NGR_c33520 | -
ATP:shikimate 3-phosphotransferase | H(+) + 3-phosphoshikimate + ADP <-> ATP + shikimate | intracellular | 2.7.1.71 | NGR_c27230 or MetaCyc_GBYN_2715_MONOMER | -
Shikimate:pyrroloquinoline-quinone 3-oxidoreductase | 3-Dehydroshikimate + pyrroloquinoline quinol(3-) <-> pyrroloquinoline quinone + shikimate | intracellular | 1.1.5.8, 1.1.99.25 | NGR_b00200 or NGR_b06000 or NGR_b22730 or NGR_c33520 | -
L-Phenylalanine:oxygen oxidoreductase (deaminating) | H2O + dioxygen + L-phenylalanine <-> NH4(+) + keto-phenylpyruvate + hydrogen peroxide | intracellular | 1.4.3.2 | NGR_a01000 or NGR_b01730 or NGR_c08100 or NGR_c22760 or NGR_c27080 or NGR_c32780 or NGR_c32960 or NGR_c34380 or NGR_c36470 | -
L-Tyrosine:oxygen oxidoreductase (deaminating) | H(+) + H2O + dioxygen + L-tyrosine zwitterion <-> H(+) + NH4(+) + 3-(4-hydroxyphenyl)pyruvate + hydrogen peroxide | intracellular | 1.4.3.2 | NGR_a01000 or NGR_b01730 or NGR_c08100 or NGR_c22760 or NGR_c27080 or NGR_c32780 or NGR_c32960 or NGR_c34380 or NGR_c36470 | -
L-tyrosine:pyruvate aminotransferase | pyruvate + L-tyrosine zwitterion <-> 3-(4-hydroxyphenyl)pyruvate + L-alanine zwitterion | intracellular | 2.6.1.58 | NGR_a01000 or NGR_b01730 or NGR_c08100 or NGR_c22760 or NGR_c27080 or NGR_c32780 or NGR_c32960 or NGR_c34380 or NGR_c36470 | -
L-phenylalanine:pyruvate aminotransferase | pyruvate + L-phenylalanine <-> keto-phenylpyruvate + L-alanine zwitterion | intracellular | 2.6.1.58 | NGR_a01000 or NGR_b01730 or NGR_c08100 or NGR_c22760 or NGR_c27080 or NGR_c32780 or NGR_c32960 or NGR_c34380 or NGR_c36470 | -
L-serine hydro-lyase (adding indole; L-tryptophan-forming) | H2O + L-tryptophan zwitterion <-> indole + L-serine | intracellular | 4.2.1.122, 4.2.1.20 | NGR_c33780 or NGR_c33790 or MetaCyc_GBYN_3362_MONOMER or MetaCyc_GBYN_3363_MONOMER | -
Phosphoenolpyruvate:D-erythrose-4-phosphate C-(1-carboxyvinyl)transferase (phosphate hydrolysing, 2-carboxy-2-oxoethyl-forming) | H2O + D-erythrose 4-phosphate(2-) + phosphoenolpyruvate <-> 7-phospho-2-dehydro-3-deoxy-D-arabino-heptonate + phosphate | intracellular | 2.5.1.54, 4.1.2.15 | NGR_b02100 or NGR_c16990 or MetaCyc_GBYN_3908_MONOMER or MetaCyc_GBYN_1695_MONOMER | -
2-Dehydro-3-deoxy-D-arabino-heptonate 7-phosphate phosphate-lyase (cyclyzing) | (-)-3-dehydroquinate + phosphate <-> 7-phospho-2-dehydro-3-deoxy-D-arabino-heptonate | intracellular | 4.2.3.4, 4.6.1.3 | NGR_c27220 or MetaCyc_GBYN_2714_MONOMER | -
N-(5-Phospho-D-ribosyl)anthranilate:pyrophosphate phosphoribosyl-transferase | anthranilate + 5-phosphoribosyl diphosphate <-> diphosphate(3-) + N-(5-phosphonato-beta-D-ribosyl)anthranilate | intracellular | 2.4.2.18 | NGR_c14600 or MetaCyc_GBYN_1457_MONOMER | -
N-(5-Phospho-beta-D-ribosyl)anthranilate ketol-isomerase | N-(5-phosphonato-beta-D-ribosyl)anthranilate <-> 1-(2-carboxylatophenylamino)-1-deoxy-D-ribulose 5-phosphate(3-) | intracellular | 5.3.1.24 | NGR_c33770 or MetaCyc_GBYN_3361_MONOMER | -
3-Dehydroquinate hydro-lyase | H2O + 3-Dehydroshikimate <-> (-)-3-dehydroquinate | intracellular | 4.2.1.10 | NGR_b06020 or NGR_c11090 or MetaCyc_GBYN_1107_MONOMER or MetaCyc_GBYN_4296_MONOMER | -